blankName (saracardoso/Metabolic_Models): Transport reactions (part 13 of 20)
Organism: Homo sapiens
4034 reactions and 586 genes.

2543. MAR08351
   L-gulonate [endoplasmic reticulum] => L-gulonate [cytosol]

2544. MAR08358
   acetaldehyde [cytosol] <=> acetaldehyde [endoplasmic reticulum]

2545. MAR08382
   glucosaminyl-acylphosphatidylinositol [cytosol] => glucosaminyl-acylphosphatidylinositol [endoplasmic reticulum]

2546. MAR08594
   androsterone [cytosol] <=> androsterone [endoplasmic reticulum]

2547. MAR08715
   retinoyl-glucuronide [endoplasmic reticulum] => retinoyl-glucuronide [cytosol]

2548. MAR08714
   retinoyl-glucuronide [cytosol] => retinoyl-glucuronide [extracellular]

2549. MAR08716
   13-cis-retinoate [cytosol] => 13-cis-retinoate [endoplasmic reticulum]

2550. MAR08719
   13-cis-retinoyl-glucuronide [endoplasmic reticulum] => 13-cis-retinoyl-glucuronide [cytosol] Closed in the default model.

2551. MAR08718
   13-cis-retinoyl-glucuronide [cytosol] => 13-cis-retinoyl-glucuronide [extracellular]

2552. MAR08851
   testosterone glucuronide [cytosol] <=> testosterone glucuronide [endoplasmic reticulum]

2553. MAR08855
   thromboxane A2 [cytosol] <=> thromboxane A2 [endoplasmic reticulum]

2554. MAR08906
   4-hydroxy-17beta-estradiol [cytosol] => 4-hydroxy-17beta-estradiol [endoplasmic reticulum] Closed in the default model.

2555. MAR08919
   mannose [endoplasmic reticulum] => mannose [cytosol]

2556. MAR09625
   1,2-diacylglycerol-LD-PE pool [endoplasmic reticulum] => 1,2-diacylglycerol-LD-PE pool [cytosol]

2557. MAR09626
   sulfate [endoplasmic reticulum] => sulfate [cytosol] Closed in the default model.

2558. MAR09627
   LacCer pool [endoplasmic reticulum] <=> LacCer pool [cytosol]

2559. MAR09640
   LacCer pool [cytosol] <=> LacCer pool [extracellular]

2560. MAR08202
   LacCer pool [cytosol] <=> LacCer pool [lysosome]

2561. MAR08145
   LacCer pool [cytosol] <=> LacCer pool [Golgi apparatus]

2562. MAR09628
   GSSG [endoplasmic reticulum] <=> GSSG [cytosol]

2563. Oxidized Glutathione Irreversible Active Transport (Rbc)
   ATP [cytosol] + GSSG [cytosol] + H2O [cytosol] => ADP [cytosol] + GSSG [extracellular] + H+ [cytosol] + Pi [cytosol]
   Evidence: PMID 21749716 Closed in the default model.

2564. MAR09629
   gpi_sig [endoplasmic reticulum] <=> gpi_sig [cytosol]

2565. MAR09635
   gpi_sig [cytosol] <=> gpi_sig [extracellular]

2566. MAR09630
   m3gacpail_prot heparan sulfate [endoplasmic reticulum] <=> m3gacpail_prot heparan sulfate [cytosol]

2567. MAR09658
   m3gacpail_prot heparan sulfate [cytosol] <=> m3gacpail_prot heparan sulfate [extracellular]

2568. MAR09631
   mem2emgacpail_prot heparan sulfate [endoplasmic reticulum] <=> mem2emgacpail_prot heparan sulfate [cytosol]

2569. MAR09663
   mem2emgacpail_prot heparan sulfate [cytosol] <=> mem2emgacpail_prot heparan sulfate [extracellular]

2570. MAR09632
   dem2emgacpail_prot heparan sulfate [endoplasmic reticulum] <=> dem2emgacpail_prot heparan sulfate [cytosol]

2571. MAR09654
   dem2emgacpail_prot heparan sulfate [cytosol] <=> dem2emgacpail_prot heparan sulfate [extracellular]

2572. MAR09633
   dgpi_prot heparan sulfate [endoplasmic reticulum] <=> dgpi_prot heparan sulfate [cytosol]

2573. MAR09653
   dgpi_prot heparan sulfate [cytosol] <=> dgpi_prot heparan sulfate [extracellular]

2574. MAR09634
   ethanolamine-phosphate [endoplasmic reticulum] <=> ethanolamine-phosphate [cytosol]

2575. Transport of Ethanolamine Phosphate
   ethanolamine-phosphate [extracellular] <=> ethanolamine-phosphate [cytosol]

2576. MAR09716
   deoxycholoyl-CoA [endoplasmic reticulum] <=> deoxycholoyl-CoA [cytosol]

2577. MAR09724
   phosphatidate-LD-PC pool [endoplasmic reticulum] => phosphatidate-LD-PC pool [cytosol] Closed in the default model.

2578. MAR09732
   glycophosphatidylinositol-(GPI)-anchored-protein-precursor [endoplasmic reticulum] <=> glycophosphatidylinositol-(GPI)-anchored-protein-precursor [cytosol]

2579. MAR09731
   glycophosphatidylinositol-(GPI)-anchored-protein-precursor [cytosol] <=> glycophosphatidylinositol-(GPI)-anchored-protein-precursor [extracellular]

2580. 10-Formyltetrahydrofolate Mitochondrial Transport via Diffusion
   10-formyl-THF [cytosol] <=> 10-formyl-THF [mitochondria]
   Evidence: PMID 11375437

2581. 5-Hydroxy-L-Tryptophan Secretion via Secretory Vesicle (ATP Driven), EC 1.13.11.52
   5-hydroxy-L-tryptophan [cytosol] + ATP [cytosol] + H2O [cytosol] => 5-hydroxy-L-tryptophan [extracellular] + ADP [cytosol] + H+ [cytosol] + Pi [cytosol]
   Genes: SLC18A1 or SLC18A2
   Evidence: PMID 12827358, 15383652 Closed in the default model.

2582. Cholesterol Precursor Intracellular Transport
   provitamin D3 [endoplasmic reticulum] => provitamin D3 [cytosol] Closed in the default model.

2583. Transport of Cholesta-5, 7-Dien-3Beta-Ol, Active Transport, EC 3.1.1.4
   ATP [cytosol] + H2O [cytosol] + provitamin D3 [cytosol] => ADP [cytosol] + H+ [cytosol] + Pi [cytosol] + provitamin D3 [extracellular] Closed in the default model.

2584. Transport of Cholesta-5, 7-Dien-3Beta-Ol, Diffusion, EC 3.1.1.4
   provitamin D3 [cytosol] <=> provitamin D3 [extracellular]

2585. Acetyl Coenzyme A Transport
   acetyl-CoA [cytosol] <=> acetyl-CoA [endoplasmic reticulum]
   Genes: SLC33A1

2586. Fatty Acid Intracellular Transport
   (7Z,10Z,13Z,16Z)-docosatetraenoyl-CoA [cytosol] <=> (7Z,10Z,13Z,16Z)-docosatetraenoyl-CoA [peroxisome]

2587. Adrenaline Secretion via Secretory Vesicle (ATP Driven)
   adrenaline [cytosol] + ATP [cytosol] + H2O [cytosol] => ADP [cytosol] + adrenaline [extracellular] + H+ [cytosol] + Pi [cytosol]
   Genes: SLC18A1 or SLC18A2
   Evidence: PMID 12827358, 15383652 Closed in the default model.

2588. V-Type ATPase, H+ Transporting, Lysosomal, EC 3.6.3.14
   ATP [cytosol] + H2O [cytosol] => ADP [cytosol] + H+ [lysosome] + Pi [cytosol]
   Genes: ((ATP6V0A4 and ATP6V0E1 and ATP6V0B and ATP6V0D2 and ATP6V0C) or (ATP6V0E1 and ATP6V0B and ATP6V0D2 and ATP6V0A2 and ATP6V0C) or (ATP6V0A4 and ATP6V0E1 and ATP6V0B and ATP6V0D1 and ATP6V0C) or (ATP6V0A1 and ATP6V0E1 and ATP6V0B and ATP6V0D2 and ATP6V0C) or (ATP6V0A1 and ATP6V0E1 and ATP6V0B and ATP6V0D1 and ATP6V0C) or (TCIRG1 and ATP6V0E1 and ATP6V0B and ATP6V0D1 and ATP6V0C) or (ATP6V0E1 and ATP6V0B and ATP6V0D1 and ATP6V0A2 and ATP6V0C) or (TCIRG1 and ATP6V0E1 and ATP6V0B and ATP6V0D2 and ATP6V0C)) and ((ATP6V1H and ATP6V1D and ATP6V1A and ATP6V1F and ATP6V1G1 and ATP6V1B2 and ATP6V1C1 and ATP6V1E2) or (ATP6V1H and ATP6V1D and ATP6V1A and ATP6V1B1 and ATP6V1F and ATP6V1G1 and ATP6V1C1 and ATP6V1E2) or (ATP6V1H and ATP6V1D and ATP6V1A and ATP6V1F and ATP6V1G1 and ATP6V1C2 and ATP6V1B2 and ATP6V1E2) or (ATP6V1H and ATP6V1D and ATP6V1A and ATP6V1F and ATP6V1E1 and ATP6V1G1 and ATP6V1B2 and ATP6V1C1) or (ATP6V1H and ATP6V1D and ATP6V1A and ATP6V1B1 and ATP6V1F and ATP6V1E1 and ATP6V1G1 and ATP6V1C1) or (ATP6V1H and ATP6V1D and ATP6V1A and ATP6V1F and ATP6V1B2 and ATP6V1C1 and ATP6V1G2 and ATP6V1E2) or (ATP6V1H and ATP6V1D and ATP6V1A and ATP6V1F and ATP6V1C2 and ATP6V1B2 and ATP6V1G2 and ATP6V1E2) or (ATP6V1H and ATP6V1D and ATP6V1A and ATP6V1F and ATP6V1E1 and ATP6V1B2 and ATP6V1C1 and ATP6V1G2) or (ATP6V1H and ATP6V1D and ATP6V1A and ATP6V1B1 and ATP6V1F and ATP6V1E1 and ATP6V1G3 and ATP6V1C1) or (ATP6V1H and ATP6V1D and ATP6V1A and ATP6V1F and ATP6V1C2 and ATP6V1B2 and ATP6V1G3 and ATP6V1E2) or (ATP6V1H and ATP6V1D and ATP6V1A and ATP6V1B1 and ATP6V1F and ATP6V1E1 and ATP6V1C2 and ATP6V1G2) or (ATP6V1H and ATP6V1D and ATP6V1A and ATP6V1B1 and ATP6V1F and ATP6V1C2 and ATP6V1G2 and ATP6V1E2) or (ATP6V1H and ATP6V1D and ATP6V1A and ATP6V1B1 and ATP6V1F and ATP6V1E1 and ATP6V1C1 and ATP6V1G2) or (ATP6V1H and ATP6V1D and ATP6V1A and ATP6V1F and ATP6V1B2 and ATP6V1G3 and ATP6V1C1 and ATP6V1E2) or (ATP6V1H and ATP6V1D and ATP6V1A and ATP6V1F and ATP6V1E1 and ATP6V1B2 and ATP6V1G3 and ATP6V1C1) or (ATP6V1H and ATP6V1D and ATP6V1A and ATP6V1B1 and ATP6V1F and ATP6V1C1 and ATP6V1G2 and ATP6V1E2) or (ATP6V1H and ATP6V1D and ATP6V1A and ATP6V1B1 and ATP6V1F and ATP6V1G3 and ATP6V1C1 and ATP6V1E2) or (ATP6V1H and ATP6V1D and ATP6V1A and ATP6V1F and ATP6V1E1 and ATP6V1C2 and ATP6V1B2 and ATP6V1G3) or (ATP6V1H and ATP6V1D and ATP6V1A and ATP6V1F and ATP6V1E1 and ATP6V1C2 and ATP6V1B2 and ATP6V1G2) or (ATP6V1H and ATP6V1D and ATP6V1A and ATP6V1B1 and ATP6V1F and ATP6V1E1 and ATP6V1C2 and ATP6V1G3) or (ATP6V1H and ATP6V1D and ATP6V1A and ATP6V1B1 and ATP6V1F and ATP6V1C2 and ATP6V1G3 and ATP6V1E2) or (ATP6V1H and ATP6V1D and ATP6V1A and ATP6V1B1 and ATP6V1F and ATP6V1G1 and ATP6V1C2 and ATP6V1E2) or (ATP6V1H and ATP6V1D and ATP6V1A and ATP6V1B1 and ATP6V1F and ATP6V1E1 and ATP6V1G1 and ATP6V1C2) or (ATP6V1H and ATP6V1D and ATP6V1A and ATP6V1F and ATP6V1E1 and ATP6V1G1 and ATP6V1C2 and ATP6V1B2))
   Evidence: PMID 10224039, 12628346

2589. Benzoate Transport (Diffusion), EC 3.5.1.6
   benzoate [extracellular] <=> benzoate [cytosol]

2590. Benzene Transporter, Endoplasmic Reticulum
   benzoate [cytosol] <=> benzoate [endoplasmic reticulum]

2591. Intracellular Transport of Benzoate
   benzoate [cytosol] => benzoate [mitochondria] Closed in the default model.

2592. Intracellular Transport, EC 1.1.1.197
   CDP-diacylglycerol-LD-PI pool [cytosol] => CDP-diacylglycerol-LD-PI pool [mitochondria] Closed in the default model.

2593. Fatty Acid Intracellular Transport
   (7Z,10Z,13Z,16Z,19Z)-docosapentaenoyl-CoA [cytosol] <=> (7Z,10Z,13Z,16Z,19Z)-docosapentaenoyl-CoA [peroxisome]

2594. Crmp Hs Transport, EC 2.7.7.15
   ceramide-1P pool [cytosol] => ceramide-1P pool [extracellular]
   Evidence: PMID 15585321 Closed in the default model.

2595. Carnitine Transport Peroxisome to Mitochondria
   4,8-dimethylnonanoylcarnitine [peroxisome] <=> 4,8-dimethylnonanoylcarnitine [mitochondria]
   Evidence: PMID 12814641, 15464416

2596. Bile Acid Intracellular Transport, EC 1.14.19.1
   glycochenodeoxycholate [peroxisome] <=> glycochenodeoxycholate [cytosol]

2597. MAR01859
   glycochenodeoxycholate [cytosol] + lepidimoide [cytosol] => glycochenodeoxycholate [extracellular] + lepidimoide [extracellular] Closed in the default model.

2598. Bile Acid Intracellular Transport, EC 1.14.19.1
   glycochenodeoxycholate [extracellular] <=> glycochenodeoxycholate [cytosol]

2599. Dihydrofolate Reversible Mitochondrial Transport, EC 2.8.2.2
   dihydrofolate [cytosol] => dihydrofolate [mitochondria]
   Evidence: PMID 11375437 Closed in the default model.

2600. Lipid, Flip-Flop Intracellular Transport, EC 6.3.2.17
   farnesyl-PP [peroxisome] => farnesyl-PP [cytosol]
   Evidence: PMID 12840657 Closed in the default model.

2601. Transport of Farnesyl Diphosphate into the Endoplasmic Reticulum
   farnesyl-PP [cytosol] <=> farnesyl-PP [endoplasmic reticulum]

2602. Lipid, Flip-Flop Intracellular Transport, EC 6.3.2.17
   farnesyl-PP [peroxisome] <=> farnesyl-PP [endoplasmic reticulum]
   Evidence: PMID 12121718, 12840657, 14713247

2603. Blood Group Intracellular Transport
   Ley Glycolipid [extracellular] => Ley Glycolipid [cytosol] Closed in the default model.

2604. Blood Group Intracellular Transport
   Ley Glycolipid [Golgi apparatus] => Ley Glycolipid [cytosol] Closed in the default model.

2605. Blood Group Intracellular Transport
   Leb Glycolipid [extracellular] => Leb Glycolipid [cytosol] Closed in the default model.

2606. Blood Group Intracellular Transport, EC 3.2.1.51
   Leb Glycolipid [Golgi apparatus] => Leb Glycolipid [cytosol] Closed in the default model.

2607. Transport of Galactosyl Glucosyl Ceramide, EC 3.2.1.23
   Galactosyl Glucosyl Ceramide [cytosol] <=> Galactosyl Glucosyl Ceramide [Golgi apparatus]

2608. Transport of Galactosyl Glucosyl Ceramide, EC 3.2.1.23
   Galactosyl Glucosyl Ceramide [cytosol] <=> Galactosyl Glucosyl Ceramide [lysosome]

2609. Bile Acid Intracellular Transport
   glycocholate [peroxisome] => glycocholate [cytosol] Closed in the default model.

2610. MAR01852
   glycocholate [cytosol] + lepidimoide [cytosol] => glycocholate [extracellular] + lepidimoide [extracellular]
   Genes: SLC10A1
   Evidence: PMID 15975683 Closed in the default model.

2611. MAR08879
   glycocholate [extracellular] + HCO3- [cytosol] => glycocholate [cytosol] + HCO3- [extracellular]
   Genes: SLCO1A2 or SLCO1B3 or SLCO1B1 Closed in the default model.

2612. Bile Acid Intracellular Transport, EC 2.4.1.88
   glycocholate [extracellular] => glycocholate [cytosol] Closed in the default model.

2613. Transport of Guanosine-5'-Diphosphate, EC 2.1.2.10
   GDP [cytosol] <=> GDP [Golgi apparatus]

2614. Secretion of L-Glycerate, EC 1.2.3.5
   (S)-Glycerate [cytosol] => (S)-Glycerate [extracellular]
   Evidence: PMID 9604805

2615. Transport of Trans-Hexadec-2-Enoyl Coenzyme A
   (2E)-hexadecenoyl-CoA [cytosol] => (2E)-hexadecenoyl-CoA [peroxisome] Closed in the default model.

2616. H+/K+ Gastric/Non-Gastric P-ATPase And ABC ATPase, EC 3.6.3.10
   ATP [cytosol] + H2O [cytosol] + K+ [extracellular] => ADP [cytosol] + H+ [extracellular] + K+ [cytosol] + Pi [cytosol]
   Genes: ATP4A and ATP4B
   Evidence: PMID 2160952, 7900835 Closed in the default model.

2617. Hydroxymethylglutaryl Coenzyme A Reversible Peroxisomal Transport
   HMG-CoA [cytosol] => HMG-CoA [peroxisome]
   Evidence: PMID 14713247 Closed in the default model.

2618. H Transporter, Endoplasmic Reticulum
   H+ [cytosol] => H+ [endoplasmic reticulum] Closed in the default model.

2619. H Transporter, Peroxisome
   H+ [cytosol] => H+ [peroxisome] Closed in the default model.

2620. Lactose Transport from Golgi to Extracellular (Via Vesicle), EC 1.14.13.9
   lactose [Golgi apparatus] => lactose [extracellular]

2621. Transport of Lipoate  via Sodium Symport
   ATP [cytosol] + H2O [cytosol] + lipoic acid [extracellular] + Na+ [extracellular] => ADP [cytosol] + H+ [cytosol] + lipoic acid [cytosol] + Na+ [cytosol] + Pi [cytosol]
   Genes: SLC5A6
   Evidence: PMID 10329687, 10334869, 12646417, 15561972, 9516450

2622. Lysophosphatidylcholine Transport
   2-lysolecithin pool [extracellular] <=> 2-lysolecithin pool [cytosol]
   Evidence: PMID 9430701

2623. Monoacylglycerol 2 Transport, EC 1.2.1.5
   1-acylglycerol-3P pool [extracellular] => 1-acylglycerol-3P pool [cytosol]
   Evidence: PMID 10344773 Closed in the default model.

2624. Sodium Transport (Uniport)
   Na+ [extracellular] => Na+ [cytosol]
   Genes: SLC5A1 or SLC5A5 or SLC5A3
   Evidence: PMID 10893432, 11024018, 11034615, 12679487, 12748858, 1372904, 15546855, 2490366, 7537337, 7789985, 8063771, 8559252, 8806637, 9341168 Closed in the default model.

2625. Sodium/Ammonium Proton Antiporter
   Na+ [cytosol] + NH4+ [extracellular] => Na+ [extracellular] + NH4+ [cytosol]
   Genes: SLC9A3 or SLC9A1 or SLC9A2
   Evidence: PMID 10444453, 12845533, 2536298, 2581505, 7631746, 8199403, 8595899 Closed in the default model.

2626. Transport of Ammonium ion via Proton Antiport, EC 2.7.4.6
   H+ [extracellular] + NH4+ [cytosol] => H+ [cytosol] + NH4+ [extracellular]
   Genes: RHAG or RHBG
   Evidence: PMID 10444453, 11024028, 12920597, 1417776, 14966114, 15284342, 8595899 Closed in the default model.

2627. Fatty Acid Intracellular Transport
   octanoyl-CoA [cytosol] => octanoyl-CoA [peroxisome] Closed in the default model.

2628. Oxalate Transport Out of Peroxisome, EC 4.1.1.23
   oxalate [peroxisome] => oxalate [cytosol]
   Evidence: PMID 15240345 Closed in the default model.

2629. Phosphatidate Transport, Nuclear
   phosphatidate-LD-TAG pool [cytosol] => phosphatidate-LD-TAG pool [nucleus] Closed in the default model.

2630. Phosphatidylcholine Flippase, EC 3.6.3.1
   ATP [cytosol] + H2O [cytosol] + PC-LD pool [mitochondria] => ADP [cytosol] + H+ [cytosol] + PC-LD pool [cytosol] + Pi [cytosol]
   Genes: ATP10A
   Evidence: PMID 10856717, 11353404 Closed in the default model.

2631. MAR00476
   ATP [cytosol] + H2O [cytosol] + PC-LD pool [cytosol] => ADP [cytosol] + H+ [cytosol] + PC-LD pool [extracellular] + Pi [cytosol]
   Genes: ABCB4 or ABCA1
   Evidence: PMID 16858612 Closed in the default model.

2632. MAR00734
   PC-LD pool [cytosol] <=> PC-LD pool [Golgi apparatus]

2633. Transport of Phosphatidylcholine
   PC-LD pool [cytosol] => PC-LD pool [extracellular] Closed in the default model.

2634. Phosphatidylcholine Scramblase
   PC-LD pool [cytosol] <=> PC-LD pool [nucleus]

2635. Fatty Acid Transport via Diffusion, EC 1.14.99.1
   Phytanate [extracellular] <=> Phytanate [cytosol]

2636. Phosphate Transport, Endoplasmic Reticulum
   Pi [endoplasmic reticulum] <=> Pi [cytosol]
   Genes: SLC37A4
   Evidence: PMID 11879177

2637. Phosphate Transporter, Peroxisome, EC 2.4.1.198
   Pi [cytosol] <=> Pi [peroxisome]

2638. Transport of Pristanal, Peroxisomal
   2(S)-pristanal [peroxisome] <=> 2(S)-pristanal [cytosol]

2639. Transport of Pristanic Acid, Peroxisomal, EC 1.13.11.27
   pristanic acid [peroxisome] => pristanic acid [cytosol] Closed in the default model.

2640. Transport (ATP-Dependent) into Extracellular Space
   ATP [cytosol] + H2O [cytosol] + pristanic acid [cytosol] => ADP [cytosol] + H+ [cytosol] + Pi [cytosol] + pristanic acid [extracellular]
   Evidence: PMID 9831619, 5555776, 23104810

2641. Fatty Acid Retinol Efflux
   retinyl-ester [cytosol] => retinyl-ester [extracellular]
   Evidence: PMID 1503811

2642. Fatty Acid Retinol Efflux (9-Cis)
   Fatty Acid 9-Cis-Retinol [cytosol] => Fatty Acid 9-Cis-Retinol [extracellular]
   Evidence: PMID 1503811 Closed in the default model.

2643. Ser/Thr Transport (from Golgi to Lysosome)
   Protein-Linked Serine Or Threonine Residue (O-Glycosylation Site) [Golgi apparatus] <=> Protein-Linked Serine Or Threonine Residue (O-Glycosylation Site) [lysosome]
   Evidence: PMID 10811962, 11161786

2644. Bile Acid Intracellular Transport, EC 3.2.1.26
   taurocholate [peroxisome] => taurocholate [cytosol] Closed in the default model.

2645. Bile Acid Intracellular Transport
   taurochenodeoxycholate [peroxisome] => taurochenodeoxycholate [cytosol] Closed in the default model.

2646. Thiamine Diphosphate Transport in via Anion Antiport, Mitochondria
   2 H2O [mitochondria] + thiamin-PP [cytosol] => 2 H2O [cytosol] + thiamin-PP [mitochondria]
   Evidence: PMID 12014993

2647. Thiamine Triphosphate Transport in via Anion Antiport
   3 H2O [extracellular] + thiamin-PPP [cytosol] => 3 H2O [cytosol] + thiamin-PPP [extracellular]
   Genes: SLC19A1
   Evidence: PMID 10542220, 14770311

2648. Fatty Acid Intracellular Transport
   (5Z,8Z,11Z,14Z,17Z)-eicosapentaenoyl-CoA [cytosol] <=> (5Z,8Z,11Z,14Z,17Z)-eicosapentaenoyl-CoA [peroxisome]

2649. 27 Hydroxy Cholesterol Transport
   26-hydroxycholesterol [endoplasmic reticulum] => 26-hydroxycholesterol [mitochondria] Closed in the default model.

2650. Transport of 26-Hydroxycholesterol, Intracellular
   26-hydroxycholesterol [mitochondria] => 26-hydroxycholesterol [cytosol] Closed in the default model.

2651. Transport of 26-Hydroxycholesterol, Extracellular Space, within Lipoproteins
   26-hydroxycholesterol [cytosol] => 26-hydroxycholesterol [extracellular]
   Evidence: PMID 10998465

2652. 24 Trihydroxy Cholesterol Transport, EC 6.2.1.7
   cholest-5-ene-3beta,7alpha,24(S)-triol [endoplasmic reticulum] => cholest-5-ene-3beta,7alpha,24(S)-triol [cytosol] Closed in the default model.

2653. 24 Trihydroxy Cholesterol Transport, EC 6.2.1.7
   cholest-5-ene-3beta,7alpha,24(S)-triol [cytosol] <=> cholest-5-ene-3beta,7alpha,24(S)-triol [extracellular]

2654. 25 Trihydroxy Cholesterol Transport, EC 6.2.1.7
   cholest-5-ene-3beta,7alpha,25-triol [endoplasmic reticulum] <=> cholest-5-ene-3beta,7alpha,25-triol [cytosol]

2655. 25 Trihydroxy Cholesterol Transport, EC 6.2.1.7
   cholest-5-ene-3beta,7alpha,25-triol [cytosol] <=> cholest-5-ene-3beta,7alpha,25-triol [extracellular]

2656. 27 Trihydroxy Cholesterol Transport
   cholest-5-ene-3beta,7alpha,27-triol [endoplasmic reticulum] <=> cholest-5-ene-3beta,7alpha,27-triol [cytosol]

2657. 27 Trihydroxy Cholesterol Transport
   cholest-5-ene-3beta,7alpha,27-triol [cytosol] => cholest-5-ene-3beta,7alpha,27-triol [extracellular] Closed in the default model.

2658. Transport Reaction
   arachidonate [lysosome] => arachidonate [endoplasmic reticulum]
   Evidence: PMID 11023036, 12739169, 12856180, 12883891, 1554704, 18021224, 4553030, 793184, 8725559, 8781017

2659. Transport Reaction
   palmitate [lysosome] => palmitate [endoplasmic reticulum]
   Evidence: PMID 11023036, 12739169, 12856180, 12883891, 1554704, 18021224, 4553030, 793184, 8725559, 8781017 Closed in the default model.

2660. Solute Carrier Family 27 (Fatty Acid Transporter), Member 5 Tcdb:4.C.1.1.5 Tcdb:4.C.1.1.8
   stearidonic acid [lysosome] => stearidonic acid [endoplasmic reticulum]
   Genes: SLC27A5
   Evidence: PMID 11023036, 12739169, 12856180, 12883891, 1554704, 18021224, 4553030, 793184, 8725559, 8781017

2661. Vesicular Transport
   linoleate [lysosome] => linoleate [endoplasmic reticulum]
   Evidence: PMID 11023036, 12739169, 12856180, 12883891, 1554704, 18021224, 4553030, 793184, 8725559, 8781017

2662. Postulated Transport Reaction
   choloyl-CoA [endoplasmic reticulum] <=> choloyl-CoA [cytosol]
   Evidence: PMID 10884298, 6469982

2663. MAR01656
   choloyl-CoA [cytosol] <=> choloyl-CoA [peroxisome]
   Evidence: PMID 10884298, 6469982

2664. MAR07758
   choloyl-CoA [cytosol] + H+ [inner mitochondria] => choloyl-CoA [mitochondria] + H+ [mitochondria]
   Genes: DBI

2665. Postulated Transport Reaction
   25(R)DHCA-CoA [endoplasmic reticulum] + ATP [endoplasmic reticulum] + H2O [endoplasmic reticulum] => 25(R)DHCA-CoA [peroxisome] + ADP [endoplasmic reticulum] + H+ [endoplasmic reticulum] + Pi [endoplasmic reticulum]
   Evidence: PMID 12543708, 17034878

2666. Vesicular Transport
   ATP [peroxisome] + H2O [peroxisome] + taurocholate [peroxisome] => ADP [peroxisome] + H+ [peroxisome] + Pi [peroxisome] + taurocholate [extracellular]
   Evidence: PMID 12663868, 14716480, 15209530, 15297262, 1599411, 17416343, 9068608

2667. Vesicular Transport
   ATP [peroxisome] + H2O [peroxisome] + taurochenodeoxycholate [peroxisome] => ADP [peroxisome] + H+ [peroxisome] + Pi [peroxisome] + taurochenodeoxycholate [extracellular]
   Evidence: PMID 15297262, 17416343

2668. Vesicular Transport, EC 3.1.1.13
   gamma-linolenate [lysosome] => gamma-linolenate [endoplasmic reticulum]
   Evidence: PMID 11023036, 12739169, 12856180, 12883891, 1554704, 18021224, 4553030, 793184, 8725559, 8781017 Closed in the default model.

2669. Vesicular Transport, EC 3.1.1.13
   oleate [lysosome] => oleate [endoplasmic reticulum]
   Evidence: PMID 11023036, 12739169, 12856180, 12883891, 1554704, 18021224, 4553030, 793184, 8725559, 8781017 Closed in the default model.

2670. Vesicular Transport, EC 3.1.1.13
   palmitolate [lysosome] => palmitolate [endoplasmic reticulum]
   Evidence: PMID 11023036, 12739169, 12856180, 12883891, 1554704, 18021224, 4553030, 793184, 8725559, 8781017

2671. Vesicular Transport
   linolenate [lysosome] => linolenate [endoplasmic reticulum]
   Evidence: PMID 11023036, 12739169, 12856180, 12883891, 1554704, 18021224, 4553030, 793184, 8725559, 8781017

2672. Vesicular Transport
   dihomo-gamma-linolenate [lysosome] => dihomo-gamma-linolenate [endoplasmic reticulum]
   Evidence: PMID 11023036, 12739169, 12856180, 12883891, 1554704, 18021224, 4553030, 793184, 8725559, 8781017

2673. Free Diffusion, EC 4.2.1.1
   formaldehyde [extracellular] <=> formaldehyde [cytosol]
   Evidence: PMID 10938543, 11493685, 12713833, 12747791, 14640555, 17259996, 17504134, 17826101, 7011879, 7672338

2674. MAR08532
   formaldehyde [cytosol] <=> formaldehyde [mitochondria]

2675. MAR03867
   formaldehyde [cytosol] => formaldehyde [peroxisome] Closed in the default model.

2676. MAR08531
   formaldehyde [cytosol] => formaldehyde [lysosome] Closed in the default model.

2677. Facilitated Diffusion, EC 4.2.1.1
   Pi [cytosol] => Pi [extracellular]
   Evidence: PMID 10938543, 11493685, 12713833, 12747791, 14640555, 17259996, 17504134, 17826101, 7011879, 7672338 Closed in the default model.

2678. Postulated Transport Reaction, EC 2.3.1.86
   palmitoleoyl-CoA [cytosol] => palmitoleoyl-CoA [mitochondria] Closed in the default model.

2679. Utilized Transport
   gamma-linolenoyl-CoA [cytosol] => gamma-linolenoyl-CoA [endoplasmic reticulum]
   Evidence: PMID 10049700, 10574970, 11389679, 11557028, 11564694, 12824232, 12930836, 14574404, 16288981, 911815 Closed in the default model.

2680. Utilized Transport
   dihomo-gamma-linolenoyl-CoA [cytosol] => dihomo-gamma-linolenoyl-CoA [endoplasmic reticulum]
   Evidence: PMID 10049700, 10574970, 11389679, 11557028, 11564694, 12824232, 12930836, 14574404, 16288981, 911815 Closed in the default model.

2681. Phosphate Transport In/Out via Na+ Symporter
   1.5 Na+ [extracellular] + Pi [extracellular] <=> 1.5 Na+ [cytosol] + Pi [cytosol]
   Genes: SLC20A1 or SLC20A2
   Evidence: PMID 12759754

2682. Transport of Acetylcarnitine from Peroxisomes to Cytosol
   O-acetylcarnitine [peroxisome] <=> O-acetylcarnitine [cytosol]
   Genes: SLC25A20
   Evidence: PMID 11257506

2683. O-Acetylcarnintine Transport into Mitochondria via Diffusion, EC 3.1.3.2
   O-acetylcarnitine [cytosol] <=> O-acetylcarnitine [mitochondria]
   Genes: SLC25A20
   Evidence: PMID 14598172, 977593

2684. Transport of O-Acetylcarnitine
   Na+ [cytosol] + O-acetylcarnitine [cytosol] <=> Na+ [extracellular] + O-acetylcarnitine [extracellular]
   Genes: SLC22A5

2685. Transport of Acetyl Carnitine
   O-acetylcarnitine [extracellular] => O-acetylcarnitine [cytosol] Closed in the default model.

2686. Transport of Dimethylnonanoylcarnitine from Peroxisomes to Cytosol
   4,8-dimethylnonanoylcarnitine [peroxisome] <=> 4,8-dimethylnonanoylcarnitine [cytosol]
   Genes: SLC25A20

2687. Transport of Docosapentenoylcoa into Peroxisomes.
   (4Z,7Z,10Z,13Z,16Z)-docosapentaenoyl-CoA [cytosol] + ATP [cytosol] + H2O [cytosol] => (4Z,7Z,10Z,13Z,16Z)-docosapentaenoyl-CoA [peroxisome] + ADP [cytosol] + H+ [cytosol] + Pi [cytosol]
   Genes: ABCD1 and ABCD2
   Evidence: PMID 18854420

2688. Transport of 13-Docosenoylcoa into Peroxisomes
   ATP [cytosol] + H2O [cytosol] + 13-Docosenoyl Coenzyme A [cytosol] => ADP [cytosol] + H+ [cytosol] + Pi [cytosol] + 13-Docosenoyl Coenzyme A [peroxisome]
   Genes: ABCD1 and ABCD2
   Evidence: PMID 18854420

2689. Transport of Behenoylcoa into Peroxisomes
   ATP [cytosol] + docosanoyl-CoA [cytosol] + H2O [cytosol] => ADP [cytosol] + docosanoyl-CoA [peroxisome] + H+ [cytosol] + Pi [cytosol]
   Genes: ABCD1 and ABCD2
   Evidence: PMID 18854420

2690. Transport of Nervonylcoa into Peroxisomes
   (15Z)-tetracosenoyl-CoA [cytosol] + ATP [cytosol] + H2O [cytosol] => (15Z)-tetracosenoyl-CoA [peroxisome] + ADP [cytosol] + H+ [cytosol] + Pi [cytosol]
   Genes: ABCD1 and ABCD2
   Evidence: PMID 18854420

2691. Transport of Phytanoylcoa from Cytosol to Peroxisomes.
   ATP [cytosol] + H2O [cytosol] + phytanoyl-CoA [cytosol] => ADP [cytosol] + H+ [cytosol] + phytanoyl-CoA [peroxisome] + Pi [cytosol]
   Genes: ABCD3
   Evidence: PMID 11356164

2692. Transport of Stearidonylcoa into Peroxisomes.
   (6Z,9Z,12Z,15Z)-octadecatetraenoyl-CoA [cytosol] + ATP [cytosol] + H2O [cytosol] => ADP [cytosol] + H+ [cytosol] + Pi [cytosol] + (6Z,9Z,12Z,15Z)-octadecatetraenoyl-CoA [peroxisome]
   Genes: ABCD1

2693. Transport of Alanylalanine by the Apical Pept1 Amino Acid Transporters
   H+ [extracellular] + D-alanyl-D-alanine [extracellular] => H+ [cytosol] + D-alanyl-D-alanine [cytosol]
   Genes: SLC15A1
   Evidence: PMID 7858848, 14965252, 14977407, 10330047 Closed in the default model.

2694. Transport of L-Carnosine by the Apical Pept1 Amino Acid Transporters
   H+ [extracellular] + carnosine [extracellular] => carnosine [cytosol] + H+ [cytosol]
   Genes: SLC15A1
   Evidence: PMID 7858848, 14965252, 14977407, 10330047 Closed in the default model.

2695. Transport of Carnosine
   carnosine [extracellular] <=> carnosine [cytosol]

2696. Transport of Glycyl-Glycine by the Apical Pept1 Amino Acid Transporters
   Glycyl-Glycine [extracellular] => Glycyl-Glycine [cytosol]
   Genes: SLC15A1
   Evidence: PMID 7858848, 14965252, 14977407, 10330047 Closed in the default model.

2697. Hydrolysis of Glycylycine for Uptake
   H2O + Glycyl-Glycine => 2 glycine  (cytosol)
   Genes: CNDP2 or CNDP1
   Evidence: PMID 6993048, 4652039, 4919261, 20178671, 12473676 Closed in the default model.

2698. Transport of Glycylphenylalanine by the Apical Pept1 Amino Acid Transporters
   H+ [extracellular] + Glycyl-Phenylalanine [extracellular] => H+ [cytosol] + Glycyl-Phenylalanine [cytosol]
   Genes: SLC15A1
   Evidence: PMID 7858848, 14965252, 14977407, 10330047 Closed in the default model.

2699. Transport of Glycylsarcosine by the Apical Pept1 Amino Acid Transporters
   H+ [extracellular] + Glycylsarcosine [extracellular] => H+ [cytosol] + Glycylsarcosine [cytosol]
   Genes: SLC15A1
   Evidence: PMID 7858848, 14965252, 14977407, 10330047

2700. Transport of L-Histidine by Hpt3 Or Hpt4 Peptide Transporters
   H+ [lysosome] + histidine [lysosome] => H+ [cytosol] + histidine [cytosol]
   Genes: SLC15A3 or SLC15A4
   Evidence: PMID 16289537, 12905028, 17681807

2701. Transport of Leucylglycine by the Apical Pept1 Amino Acid Transporters
   H+ [extracellular] + Leucyl-Glycine [extracellular] => H+ [cytosol] + Leucyl-Glycine [cytosol]
   Genes: SLC15A1
   Evidence: PMID 7858848, 14965252, 14977407, 10330047 Closed in the default model.

2702. Hydrolysis of Leucylglycine
   H2O + Leucyl-Glycine => glycine + leucine  (cytosol) Closed in the default model.

2703. Efflux of Alpha-Tocopherol into the Lyphatics in Chylomicrons
   alpha-tocopherol [cytosol] + ATP [cytosol] + H2O [cytosol] => ADP [cytosol] + alpha-tocopherol [extracellular] + H+ [cytosol] + Pi [cytosol]
   Genes: ABCA1
   Evidence: PMID 15213020, 17320165

2704. Transport of 3Aib_D into Mitochondria
   D-3-amino-isobutanoate [cytosol] <=> D-3-amino-isobutanoate [mitochondria]

2705. Diffusion of S-Adenosyl-L-Homocysteine
   SAH [mitochondria] <=> SAH [cytosol]
   Evidence: PMID 8283303

2706. Transport of Q10
   ubiquinone [extracellular] <=> ubiquinone [cytosol]

2707. Transport of dATP into Mitochondria
   dATP [cytosol] => dATP [mitochondria]
   Evidence: PMID 16816105, 17403938 Closed in the default model.

2708. Transport of dCTP into Mitochondria
   dCTP [cytosol] => dCTP [mitochondria]
   Evidence: PMID 16816105, 17403938 Closed in the default model.

2709. Transport of dGTP into Mitochondria
   dGTP [cytosol] => dGTP [mitochondria]
   Evidence: PMID 16816105, 17403938 Closed in the default model.

2710. Transport of Dihydroxyacetone Phosphate into Cytosol
   DHAP [mitochondria] => DHAP [cytosol]

2711. MAR04393
   DHAP [cytosol] <=> DHAP [peroxisome]
   Evidence: PMID 17045662

2712. Transport of dTTP into Mitochondria
   dTTP [cytosol] => dTTP [mitochondria]
   Evidence: PMID 16816105, 17403938 Closed in the default model.

2713. Acid Phosphatase (FMN), Extracellular
   H2O + FMN => Pi + riboflavin  (extracellular)
   Genes: ACP1 or ALPI Closed in the default model.

2714. MAR06505
   riboflavin [cytosol] <=> riboflavin [extracellular]

2715. MAR08730
   ATP [cytosol] + H2O [cytosol] + riboflavin [extracellular] => ADP [cytosol] + H+ [cytosol] + Pi [cytosol] + riboflavin [cytosol]
   Genes: SLC52A3 Closed in the default model.

2716. Secretion of Riboflavin
   ATP [cytosol] + H2O [cytosol] + riboflavin [cytosol] => ADP [cytosol] + H+ [cytosol] + Pi [cytosol] + riboflavin [extracellular]
   Genes: SLC52A1 or SLC52A2
   Evidence: PMID 21854757, 20463145

2717. K Transport
   H+ [cytosol] + K+ [extracellular] => H+ [extracellular] + K+ [cytosol] Closed in the default model.

2718. Transport Reaction for Malate
   malate [peroxisome] => malate [cytosol]
   Evidence: PMID 17173541 Closed in the default model.

2719. Transport of NAD into Mitochondria
   NAD+ [cytosol] => NAD+ [mitochondria] Closed in the default model.

2720. (R)-Pantetheine Amidohydrolase
   H2O + pantetheine => pantothenate + cysteamine  (extracellular) Closed in the default model.

2721. Cysteamine:Oxygen Oxidoreductase, Extracellular
   O2 + cysteamine => H+ + hypotaurine  (extracellular) Closed in the default model.

2722. MAR04721
   Na+ [extracellular] + pantothenate [extracellular] => Na+ [cytosol] + pantothenate [cytosol]
   Genes: SLC5A6
   Evidence: PMID 10334869, 12603856, 17024033, 9516450

2723. Release of Pantothenate
   pantothenate [cytosol] => pantothenate [extracellular]
   Evidence: PMID 21749321 Closed in the default model.

2724. MAR08930
   ATP [cytosol] + H2O [cytosol] + 2 Na+ [extracellular] + pantothenate [extracellular] => ADP [cytosol] + H+ [cytosol] + 2 Na+ [cytosol] + pantothenate [cytosol] + Pi [cytosol]
   Genes: SLC5A6

2725. MAR09607
   2 Na+ [extracellular] + pantothenate [extracellular] => 2 Na+ [cytosol] + pantothenate [cytosol]
   Genes: SLC5A6

2726. Pantothenate Sodium Symporter Ii
   ATP [cytosol] + H2O [cytosol] + Na+ [extracellular] + pantothenate [extracellular] => ADP [cytosol] + H+ [cytosol] + Na+ [cytosol] + pantothenate [cytosol] + Pi [cytosol]
   Genes: SLC5A6
   Evidence: PMID 10329687, 10334869, 12646417, 15561972, 9516450

2727. Transport of (R)-Pantothenate
   pantothenate [extracellular] => pantothenate [cytosol] Closed in the default model.

2728. Diphopshate Transporter, Mitochondrial
   PPi [cytosol] <=> PPi [mitochondria]

2729. Phosphopantetheine Adenylyltransferase, Extracellular
   ATP + H+ + phosphopantetheine => PPi + dephospho-CoA  (extracellular) Closed in the default model.

2730. Transport of Ubiquinol into Lymph
   ubiquinol [cytosol] <=> ubiquinol [extracellular]
   Evidence: PMID 17482886

2731. Secretion of Sulfocysteine into Extracellular Space
   S-Sulfo-L-Cysteine [cytosol] => S-Sulfo-L-Cysteine [extracellular]
   Evidence: PMID 2621485 Closed in the default model.

2732. Transport of Ubiquinol into Cytosol
   ubiquinol [mitochondria] <=> ubiquinol [cytosol]

2733. Transport of Ubiquinone into Mitochondria
   ubiquinone [cytosol] => ubiquinone [mitochondria] Closed in the default model.

2734. Transport of 3- (4-Hydroxyphenyl)Pyruvate
   4-hydroxyphenylpyruvate [extracellular] <=> 4-hydroxyphenylpyruvate [cytosol]

2735. MAR06781
   4-hydroxyphenylpyruvate [cytosol] + H+ [cytosol] => 4-hydroxyphenylpyruvate [mitochondria] + H+ [mitochondria] Closed in the default model.

2736. Transport of 3-Methyl-2-Oxobutanoate
   3-methyl-2-oxobutyrate [extracellular] <=> 3-methyl-2-oxobutyrate [cytosol]

2737. MAR03746
   3-methyl-2-oxobutyrate [cytosol] <=> 3-methyl-2-oxobutyrate [mitochondria]

2738. 3-Methyl-2-Oxobutanoate Mitochondrial Transport via Proton Symport
   3-methyl-2-oxobutyrate [cytosol] + H+ [cytosol] => 3-methyl-2-oxobutyrate [mitochondria] + H+ [mitochondria]
   Evidence: PMID 8428987 Closed in the default model.

2739. Transport of 3-Methyl-2-Oxopentanoate
   2-oxo-3-methylvalerate [extracellular] <=> 2-oxo-3-methylvalerate [cytosol]

2740. MAR08093
   2-oxo-3-methylvalerate [cytosol] + H+ [cytosol] => 2-oxo-3-methylvalerate [mitochondria] + H+ [mitochondria]

2741. Transport of 4-Methyl-2-Oxopentanoate
   4-methyl-2-oxopentanoate [extracellular] <=> 4-methyl-2-oxopentanoate [cytosol]

2742. MAR08099
   4-methyl-2-oxopentanoate [cytosol] + H+ [cytosol] => 4-methyl-2-oxopentanoate [mitochondria] + H+ [mitochondria]

2743. Transport of 5-S-Methyl-5-Thioadenosine
   5-methylthioadenosine [extracellular] <=> 5-methylthioadenosine [cytosol]

2744. Transport of 5-Oxoprolinate
   2 Na+ [extracellular] + 5-oxoproline [extracellular] <=> 5-oxoproline [cytosol] + 2 Na+ [cytosol]

2745. Transport of S-Adenosyl-L-Homocysteine
   SAH [extracellular] => SAH [cytosol] Closed in the default model.

2746. Transport of 5-Amino-1- (5-Phospho-D-Ribosyl)Imidazole-4-Carboxamide, EC 1.1.1.44
   AICAR [extracellular] => AICAR [cytosol] Closed in the default model.

2747. Transport of Anthranilate
   anthranilate [extracellular] <=> anthranilate [cytosol]

2748. Transport of N-Carbamoyl-L-Aspartate
   N-carbamoyl-L-aspartate [extracellular] => N-carbamoyl-L-aspartate [cytosol] Closed in the default model.

2749. Transport of Glyceraldehyde
   Na+ [extracellular] + glyceraldehyde [extracellular] <=> glyceraldehyde [cytosol] + Na+ [cytosol]

2750. Transport of 3-Ureidopropionate
   H+ [extracellular] + 3-ureidopropionate [extracellular] => 3-ureidopropionate [cytosol] + H+ [cytosol] Closed in the default model.

2751. Transport of 3-Ureidopropionate
   3-ureidopropionate [extracellular] => 3-ureidopropionate [cytosol] Closed in the default model.

2752. Transport of Kynurenic Acid
   4-hydroxy-2-quinolinecarboxylic acid [extracellular] => 4-hydroxy-2-quinolinecarboxylic acid [cytosol] Closed in the default model.

2753. Transport of 3-Hydroxyanthranilate
   3-hydroxyanthranilate [extracellular] <=> 3-hydroxyanthranilate [cytosol]

2754. Transport of 2-Phospho-D-Glycerate
   2-phospho-D-glycerate [extracellular] <=> 2-phospho-D-glycerate [cytosol]

2755. Transport of Choline Phosphate
   phosphocholine [extracellular] <=> phosphocholine [cytosol]

2756. MAR08244
   phosphocholine [cytosol] <=> phosphocholine [lysosome]

2757. MAR08243
   phosphocholine [cytosol] <=> phosphocholine [Golgi apparatus]

2758. Choline Phosphate Intracellular Transport
   phosphocholine [cytosol] <=> phosphocholine [nucleus]

2759. Transport of Cystine
   L-cystathionine [extracellular] <=> L-cystathionine [cytosol]

2760. Transport of dCMP
   dCMP [extracellular] => dCMP [cytosol] Closed in the default model.

2761. DCMPtm
   dCMP [mitochondria] <=> dCMP [cytosol]

2762. Transport of Dihydroxyacetone Phosphate
   DHAP [extracellular] => DHAP [cytosol] Closed in the default model.

2763. Transport of Dimethylglycine
   dimethylglycine [extracellular] <=> dimethylglycine [cytosol]

2764. MAR08438
   dimethylglycine [cytosol] <=> dimethylglycine [mitochondria]

2765. Transport of Fumarate
   fumarate [extracellular] <=> fumarate [cytosol]

2766. MAR03971
   fumarate [cytosol] + Pi [mitochondria] => fumarate [mitochondria] + Pi [cytosol]
   Genes: SLC25A10